One subsystem of KBase model GCF_000196275.1, a genome-scale metabolic model of Deinococcus geothermalis DSM 11300: 18 reactions and 10 genes.
The model file names no subsystems; reactions are grouped by the subsystem or pathway that their identifiers have in BiGG, VMH, KEGG or MetaCyc, so a group may be only a fragment of its pathway.

1. (S)-3-Hydroxyhexadecanoyl-CoA:NAD+ oxidoreductase, EC 1.1.1.211, 1.1.1.35
   NAD + (S)-3-Hydroxyhexadecanoyl-CoA <-> NADH + H+ + 3-Oxopalmitoyl-CoA  (cytosol)
   Genes: DGEO_RS06485 and DGEO_RS05770
   KEGG R04737

2. myristoyl-CoA:acetylCoA C-myristoyltransferase, EC 2.3.1.155, 2.3.1.16
   Acetyl-CoA + Myristoyl-CoA <-> CoA + 3-Oxopalmitoyl-CoA  (cytosol)
   Genes: DGEO_RS05775 and DGEO_RS06490 and DGEO_RS12180
   KEGG R03991

3. Hexanoyl-CoA:acetyl-CoA C-acyltransferase, EC 2.3.1.16
   Acetyl-CoA + Hexanoyl-CoA <-> CoA + 3-Oxooctanoyl-CoA  (cytosol)
   Genes: DGEO_RS05775 and DGEO_RS06490 and DGEO_RS12180
   KEGG R04747

4. (S)-Hydroxyoctanoyl-CoA:NAD+ oxidoreductase, EC 1.1.1.211, 1.1.1.35
   NAD + (S)-Hydroxyoctanoyl-CoA <-> NADH + H+ + 3-Oxooctanoyl-CoA  (cytosol)
   Genes: DGEO_RS06485 and DGEO_RS05770
   KEGG R04745

5. (S)-Hydroxydecanoyl-CoA hydro-lyase, EC 4.2.1.17, 4.2.1.74
   (S)-Hydroxydecanoyl-CoA <-> H2O + (2E)-Decenoyl-CoA  (cytosol)
   Genes: DGEO_RS06485 and DGEO_RS03320 and DGEO_RS13615 and DGEO_RS11730
   KEGG R04744

6. (S)-3-Hydroxydodecanoyl-CoA hydro-lyase, EC 4.2.1.17, 4.2.1.74
   (S)-3-Hydroxydodecanoyl-CoA <-> H2O + (2E)-Dodecenoyl-CoA  (cytosol)
   Genes: DGEO_RS06485 and DGEO_RS03320 and DGEO_RS13615 and DGEO_RS11730
   KEGG R04170

7. (S)-3-Hydroxytetradecanoyl-CoA:NAD+ oxidoreductase, EC 1.1.1.211, 1.1.1.35
   NAD + (S)-3-Hydroxytetradecanoyl-CoA <-> NADH + H+ + 3-Oxotetradecanoyl-CoA  (cytosol)
   Genes: DGEO_RS06485 and DGEO_RS05770
   KEGG R04739

8. Lauroyl-CoA:acetyl-CoA C-acyltransferase, EC 2.3.1.16
   Acetyl-CoA + Lauroyl-CoA <-> CoA + 3-Oxotetradecanoyl-CoA  (cytosol)
   Genes: DGEO_RS05775 and DGEO_RS12180 and DGEO_RS06490
   KEGG R03858

9. (S)-3-Hydroxyhexadecanoyl-CoA hydro-lyase, EC 4.2.1.17, 4.2.1.74
   (S)-3-Hydroxyhexadecanoyl-CoA <-> H2O + (2E)-Hexadecenoyl-CoA  (cytosol)
   Genes: DGEO_RS06485 and DGEO_RS03320 and DGEO_RS13615 and DGEO_RS11730
   KEGG R04738

10. (S)-Hydroxydecanoyl-CoA:NAD+ oxidoreductase, EC 1.1.1.211, 1.1.1.35
   NAD + (S)-Hydroxydecanoyl-CoA <-> NADH + H+ + 3-Oxodecanoyl-CoA  (cytosol)
   Genes: DGEO_RS06485 and DGEO_RS05770
   KEGG R04743

11. Octanoyl-CoA:acetyl-CoA C-acyltransferase, EC 2.3.1.16
   Acetyl-CoA + Octanoyl-CoA <-> CoA + 3-Oxodecanoyl-CoA  (cytosol)
   Genes: DGEO_RS05775 and DGEO_RS12180 and DGEO_RS06490
   KEGG R03778

12. (S)-Hydroxyoctanoyl-CoA hydro-lyase, EC 4.2.1.17, 4.2.1.74
   (S)-Hydroxyoctanoyl-CoA <-> H2O + (2E)-Octenoyl-CoA  (cytosol)
   Genes: DGEO_RS06485 and DGEO_RS03320 and DGEO_RS13615 and DGEO_RS11730
   KEGG R04746

13. Decanoyl-CoA:acetyl-CoA C-acyltransferase, EC 2.3.1.16
   Acetyl-CoA + Decanoyl-CoA <-> CoA + 3-Oxododecanoyl-CoA  (cytosol)
   Genes: DGEO_RS05775 and DGEO_RS06490 and DGEO_RS12180
   KEGG R04742

14. (S)-3-Hydroxydodecanoyl-CoA:NAD+ oxidoreductase, EC 1.1.1.211, 1.1.1.35
   NAD + (S)-3-Hydroxydodecanoyl-CoA <-> NADH + H+ + 3-Oxododecanoyl-CoA  (cytosol)
   Genes: DGEO_RS06485 and DGEO_RS05770
   KEGG R04741

15. (S)-Hydroxyhexanoyl-CoA:NAD+ oxidoreductase, EC 1.1.1.211, 1.1.1.35
   NAD + (S)-Hydroxyhexanoyl-CoA <-> NADH + H+ + 3-Oxohexanoyl-CoA  (cytosol)
   Genes: DGEO_RS06485 and DGEO_RS05770
   KEGG R04748

16. butanoyl-CoA:acetyl-CoA C-butanoyltransferase, EC 2.3.1.16, 2.3.1.9
   Acetyl-CoA + Butyryl-CoA <-> CoA + 3-Oxohexanoyl-CoA  (cytosol)
   Genes: (DGEO_RS05775 and DGEO_RS06490 and DGEO_RS12180) or (DGEO_RS06490 and DGEO_RS05775 and DGEO_RS12180 and DGEO_RS09915 and DGEO_RS09205)
   KEGG R01177

17. (S)-3-Hydroxytetradecanoyl-CoA hydro-lyase, EC 4.2.1.17, 4.2.1.74
   (S)-3-Hydroxytetradecanoyl-CoA <-> H2O + (2E)-Tetradecenoyl-CoA  (cytosol)
   Genes: DGEO_RS06485 and DGEO_RS03320 and DGEO_RS13615 and DGEO_RS11730
   KEGG R04740

18. (S)-Hydroxyhexanoyl-CoA hydro-lyase, EC 4.2.1.-, 4.2.1.17, 4.2.1.74
   (S)-Hydroxyhexanoyl-CoA -> H2O + (2E)-Hexenoyl-CoA  (cytosol)
   KEGG R04749

Subsystem: Fatty acid elongation